Exchange and demand reactions in an organism or community that the file does not name
Subsystem of MAGs_co_7478 (ParkinsonLab/ChickenGIT_modeling), a genome-scale metabolic model of an organism or community that the file does not name. It holds 114 reactions.

Boundary reactions, extracellular space, both ways: Phosphate; D-Glucose; Mn2+; Zn2+; Sulfate; L-Histidine; Co2+; Ni2+; fe3; L-Methionine; Riboflavin; H+; PAN; Ca2+; Cu2+; Fe2+; K+; Na+; Mg; H2O; starch (n=27, 3xalpha1-6, 23xalpha1-4)-e0; NH3; H2S; Cl-; L-Tryptophan; L-Serine; L-Arginine; L-Asparagine; Chorismate; L-Isoleucine; L-Leucine; L-Lysine; L-Phenylalanine; L-Proline; L-Threonine; L-Tyrosine; Thiamin.

Boundary reactions, extracellular space, leaves the system: Heme; Choline; Galactose; Putrescine; Xylose; Maltose; L-Arabinose; Spermidine; H2S2O3; BIOT; Cd2+; CELB; L-Inositol; LACT; Amylotriose; Puromycin; L-Fucose; Hg2+; Maltotetraose; Pb; D-Arabinose; Maltoheptaose; TRHL; Maltodextrin; GABA; D-Mannose; D-Mannitol; Stachyose; beta-Lactose; Lacto-N-biose; Folate; Maltotridecaose-e0; Maltooctaose-e0; Maltohexaose-e0; Maltoundecaose-e0; starch (n=19, 3xalpha1-6, 15xalpha1-4)-e0; Cellulose-e0; CO2; O2; 5-Methylthio-D-ribose; Acetate; Propionate; Urea; (R)-1,2-Propanediol; 1,2-Propanediol; Acetaldehyde; HCN; DMSO; Methyl sulfide; Ethanol; Formaldehyde; D-Glyceraldehyde; H2O2; H2; indol; Molybdate; Nitrous oxide; NO; Propanal; (CH3)3NO; MTTL; Methane; CO; Methanol; N2; hn; n-Butanol; Acetone; 1,3-Propanediol; Glycolaldehyde; Pantoate; Glycogen; L-Cysteine; CoA; XAN.

Boundary reactions, cytosol, leaves the system: p-Cresol; Biomass.